Pathway: Chlorocyclohexane and chlorobenzene degradation - Xanthomonas oryzae pv. oryzae MAFF 311018
KEGG pathway xom00361
Organism: Xanthomonas oryzae pv. oryzae MAFF 311018 (Prokaryotes > Bacteria > other Gammaproteobacteria > Xanthomonas)
Derived from the reference map by orthology, which does not show that the pathway is active here.
Class: Metabolism > Xenobiotics biodegradation and metabolism

Reactions:
* 2,5-Dichloro-carboxymethylenebut-2-en-4-olide => 2,5-Dichloro-4-oxohex-2-enedioate. 2,5-Dichloro-carboxymethylenebut-2-en-4-olide + H2O <=> 2,5-Dichloro-4-oxohex-2-enedioate (R06835, EC 3.1.1.45). Catalysed by carboxymethylenebutenolidase: XOO3099.
* cis-2-Chloro-4-carboxymethylenebut-2-en-1,4-olide => 2-Chloromaleylacetate. cis-2-Chloro-4-carboxymethylenebut-2-en-1,4-olide + H2O <=> 2-Chloromaleylacetate (R05511, EC 3.1.1.45). Catalysed by carboxymethylenebutenolidase: XOO3099.
* trans-4-Carboxymethylenebut-2-en-4-olide => 2-Maleylacetate. trans-4-Carboxymethylenebut-2-en-4-olide + H2O <=> 2-Maleylacetate (R06838, EC 3.1.1.45). Catalysed by carboxymethylenebutenolidase: XOO3099.
* cis-4-Carboxymethylenebut-2-en-4-olide => 2-Maleylacetate. cis-4-Carboxymethylenebut-2-en-4-olide + H2O <=> 2-Maleylacetate (R03893, EC 3.1.1.45). Catalysed by carboxymethylenebutenolidase: XOO3099.
* Protoanemonin => cis-Acetylacrylate. Protoanemonin + H2O <=> cis-Acetylacrylate (R05510, EC 3.1.1.45). Catalysed by carboxymethylenebutenolidase: XOO3099.
* 2,3,5-Trichlorodienelactone => 2,3,5-Trichloromaleylacetate. 2,3,5-Trichlorodienelactone + H2O <=> 2,3,5-Trichloromaleylacetate (R09136, EC 3.1.1.45). Catalysed by carboxymethylenebutenolidase: XOO3099.
